Vitamin B2 metabolism in Escherichia coli P0304777 2
Subsystem of AGORA2 Escherichia coli P0304777 2, a genome-scale metabolic model of Escherichia coli P0304777 2, version 2.01. It holds 14 reactions and 13 genes.

1. 3,4-Dihydroxy-2-butanone-4-phosphate synthase (DB4PS), EC 4.1.99.12
   D-ribulose 5-phosphate(2-) → 3,4-dihydroxy-2-butanone 4-phosphate + Formate + proton  (cytosol)
   Genes: 1116164.3.3555_6.peg

2. riboflavin synthase (RBFSa), EC 2.5.1.9
   4-(1-D-Ribitylamino)-5-aminouracil + 3,4-dihydroxy-2-butanone 4-phosphate → 6,7-Dimethyl-8-(1-D-ribityl)lumazine + 2 Water + hydrogenphosphate  (cytosol)
   Genes: 1116164.3.794_8.peg

3. riboflavin synthase (RBFSb), EC 2.5.1.9
   2 6,7-Dimethyl-8-(1-D-ribityl)lumazine → 4-(1-D-Ribitylamino)-5-aminouracil + Riboflavin  (cytosol)
   Genes: 1116164.3.1956_10.peg

4. Riboflavin Kinase (RBFK), EC 2.7.1.26
   ATP + Riboflavin → ADP + FMN + proton  (cytosol)
   Genes: 1116164.3.421_19_17.peg

5. FMN Adenylyltransferase (FMNAT), EC 2.7.7.2
   ATP + FMN + proton → Flavin adenine dinucleotide oxidized + Diphosphate  (cytosol)
   Genes: 1116164.3.421_19_17.peg

6. FMN reductase (FMNRx), EC 1.5.1.29
   FMN + proton + Nicotinamide adenine dinucleotide - reduced → Reduced FMN + Nicotinamide adenine dinucleotide  (cytosol)
   Genes: ECP03047772_RS06325

7. diaminohydroxyphosphoribosylaminopryrimidine deaminase (25drapp) (DHPPDA2), EC 3.5.4.26
   2,5-Diamino-6-(ribosylamino)-4-(3H)-pyrimidinone 5-phosphate + Water + proton → 5-Amino-6-(5-phosphoribosylamino)uracil + Ammonium  (cytosol)
   Genes: 1116164.3.793_2_5.peg

8. 5-amino-6-(5-phosphoribosylamino)uracil reductase (APRAUR), EC 1.1.1.193
   5-Amino-6-(5-phosphoribosylamino)uracil + proton + Nicotinamide adenine dinucleotide phosphate - reduced → 5-Amino-6-(5-phosphoribitylamino)uracil + Nicotinamide adenine dinucleotide phosphate  (cytosol)
   Genes: 1116164.3.793_2_5.peg

9. pyrimidine phosphatase (PMDPHT), EC 3.1.3.-
   5-Amino-6-(5-phosphoribitylamino)uracil + Water → 4-(1-D-Ribitylamino)-5-aminouracil + hydrogenphosphate  (cytosol)

10. Ferroxidase (FERO), EC 1.16.3.1
   4 Fe2+ + 4 proton + O2 → 4 Fe3+ + 2 Water  (cytosol)
   Genes: ECP03047772_RS05675

11. GTP cyclohydrolase II (GTPCII), EC 3.5.4.25
   GTP + 3 Water → 2,5-Diamino-6-hydroxy-4-(5-phosphoribosylamino)-pyrimidine + Formate + 2 proton + Diphosphate  (cytosol)
   Genes: 1116164.3.1619.peg

12. diaminohydroxyphosphoribosylaminopyrimidine deaminase (DHPPDA), EC 3.5.4.26
   2,5-Diamino-6-hydroxy-4-(5-phosphoribosylamino)-pyrimidine + Water + proton → 5-Amino-6-(5-phosphoribosylamino)uracil + Ammonium  (cytosol)
   Genes: ECP03047772_RS04180 and ECP03047772_RS04180

13. GTP diphosphokinase (GTPDPK), EC 2.7.6.5
   ATP + GTP → AMP + Guanosine 3-diphosphate 5-triphosphate + proton  (cytosol)
   Genes: ECP03047772_RS16765 or ECP03047772_RS21610

14. 5-Nucleotidase (dTMP) (NTD5_a), EC 3.1.3.35, 3.1.3.5, 3.1.3.89
   Water + NMN → hydrogenphosphate + N-Ribosylnicotinamide  (cytosol)
   Genes: ECP03047772_RS12470 or ECP03047772_RS23995